A KEGG organism pathway
Organism: Lacticaseibacillus paracasei N1115 (Prokaryotes > Bacteria > Bacilli > Lacticaseibacillus)
The steps and any description are KEGG's general ones. This genome's genes are matched to them by orthology.

[Reactions]
- Propanoyl phosphate <=> Propanoyl-CoA. Propanoyl-CoA + Orthophosphate <=> Propanoyl phosphate + CoA (R00921, EC 2.3.1.8). Catalysed by phosphate acetyltransferase: eutD (AF91_08930).
- 2-Oxobutanoate <=> Propanoyl-CoA. 2-Oxobutanoate + CoA <=> Propanoyl-CoA + Formate (R06987, EC 2.3.1.54). Catalysed by formate C-acetyltransferase: AF91_06830.
- Thiamin diphosphate + 2-Oxobutanoate => 2-(alpha-Hydroxypropyl)thiamine diphosphate. 2-Oxobutanoate + Thiamin diphosphate <=> 2-(alpha-Hydroxypropyl)thiamine diphosphate + CO2 (R10996, EC 1.2.4.4). Catalysed by 2-oxoisovalerate dehydrogenase E1 component subunit alpha: AF91_06660; 2-oxoisovalerate dehydrogenase E1 component subunit beta: AF91_06665.
- 2-(alpha-Hydroxypropyl)thiamine diphosphate + Enzyme N6-(lipoyl)lysine <=> Enzyme N6-(S-propyldihydrolipoyl)lysine + Thiamin diphosphate (R10997, EC 1.2.4.4). Catalysed by 2-oxoisovalerate dehydrogenase E1 component subunit alpha: AF91_06660; 2-oxoisovalerate dehydrogenase E1 component subunit beta: AF91_06665.
- Enzyme N6-(S-propyldihydrolipoyl)lysine => Enzyme N6-(dihydrolipoyl)lysine + Propanoyl-CoA. Propanoyl-CoA + Enzyme N6-(dihydrolipoyl)lysine <=> CoA + Enzyme N6-(S-propyldihydrolipoyl)lysine (R10998, EC 2.3.1.168). Catalysed by 2-oxoisovalerate dehydrogenase E2 component (dihydrolipoyl transacylase): AF91_06670.
- Enzyme N6-(dihydrolipoyl)lysine => Enzyme N6-(lipoyl)lysine. Enzyme N6-(dihydrolipoyl)lysine + NAD+ <=> Enzyme N6-(lipoyl)lysine + NADH + H+ (R07618, EC 1.8.1.4). Catalysed by dihydrolipoyl dehydrogenase: AF91_07320, AF91_06655.
- Propanoate <=> Propanoyl phosphate. ATP + Propanoate <=> ADP + Propanoyl phosphate (R01353, EC 2.7.2.1). Catalysed by acetate kinase: AF91_00070, AF91_02895.
- Propenoyl-CoA => Propanoyl-CoA. Propanoyl-CoA + NADP+ <=> Propenoyl-CoA + NADPH + H+ (R00919, EC 1.3.1.-). Catalysed by acrylyl-CoA reductase (NADPH): AF91_02560.
- Acetyl-CoA => Malonyl-CoA. ATP + Acetyl-CoA + HCO3- <=> ADP + Orthophosphate + Malonyl-CoA (R00742, EC 6.4.1.2). Catalysed by acetyl-CoA carboxylase, biotin carboxylase subunit: AF91_03205; acetyl-CoA carboxylase carboxyl transferase subunit alpha: AF91_03215; acetyl-CoA carboxylase carboxyl transferase subunit beta: AF91_03210; acetyl-CoA carboxylase biotin carboxyl carrier protein: AF91_03195.
- 2-Hydroxybutanoic acid <=> 2-Oxobutanoate. 2-Hydroxybutanoic acid + NAD+ <=> 2-Oxobutanoate + NADH + H+ (R01000, EC 1.1.1.27). Catalysed by L-lactate dehydrogenase: AF91_02180, AF91_12935, ldh (AF91_12650).

This pathway is Propanoate metabolism - Lacticaseibacillus paracasei N1115.
KEGG pathway lpq00640
Class: Metabolism > Carbohydrate metabolism
